One subsystem of KBase model GCF_000953635.1, a genome-scale metabolic model of Legionella micdadei: 12 reactions and 13 genes.
The model file names no subsystems; reactions are grouped by the subsystem or pathway that their identifiers have in BiGG, VMH, KEGG or MetaCyc, so a group may be only a fragment of its pathway.

reaction | equation | compartment | EC | gene rule | PMID
N-Ribosylnicotinamide:orthophosphate ribosyltransferase | Phosphate + N-Ribosylnicotinamide <-> H+ + Nicotinamide + Ribose 1-phosphate | cytosol | 2.4.2.1 | LMI_RS14245 and LMI_RS08345 | -
Nicotinamide amidohydrolase | H2O + Nicotinamide -> NH3 + Niacin | cytosol | 3.5.1.19, 3.5.1.4 | LMI_RS02295 | -
Nicotinate D-ribonucleoside:orthophosphate ribosyltransferase | Phosphate + Nicotinate D-ribonucleoside <-> H+ + Niacin + Ribose 1-phosphate | cytosol | 2.4.2.1 | LMI_RS14245 and LMI_RS08345 | -
Nicotinate D-ribonucleotide:diphosphate phosphoribosyltransferase | PPi + Nicotinate ribonucleotide <-> PRPP + Niacin | cytosol | 2.4.2.11 | LMI_RS02290 | -
Nicotinate-nucleotide:pyrophosphate phosphoribosyltransferase (carboxylating) | H+ + PRPP + Quinolinate -> CO2 + PPi + Nicotinate ribonucleotide | cytosol | 2.4.2.19 | LMI_RS09665 | -
ATP:nicotinamide-nucleotide adenylyltransferase | ATP + Nicotinate ribonucleotide <-> PPi + Deamido-NAD | cytosol | 2.7.7.1, 2.7.7.18 | LMI_RS07225 | -
Deamido-NAD+:L-glutamine amido-ligase (AMP-forming) | H2O + ATP + L-Glutamine + Deamido-NAD -> NAD + PPi + AMP + L-Glutamate + 2 H+ | cytosol | 6.3.5.1 | LMI_RS09995 | -
deamido-NAD+:ammonia ligase (AMP-forming) | ATP + NH3 + Deamido-NAD -> NAD + PPi + AMP + 2 H+ | cytosol | 6.3.1.5, 6.3.5.1 | LMI_RS09995 | -
NADPH:NAD+ oxidoreductase (B-specific) | NAD + NADPH <-> NADH + NADP | cytosol | 1.6.1.1, 1.6.1.2, 1.6.1.3 | (LMI_RS09340 and LMI_RS09345) or LMI_RS09350 | -
ATP:NAD+ 2'-phosphotransferase | ATP + NAD <-> NADP + ADP + H+ | cytosol | 2.7.1.23 | LMI_RS00865 | -
L-aspartate:oxygen oxidoreductase | O2 + L-Aspartate -> H2O2 + H+ + Iminoaspartate | cytosol | 1.4.3.16 | LMI_RS09715 | -
glycerone phosphate:iminosuccinate alkyltransferase (cyclizing) | Glycerone-phosphate + Iminoaspartate -> 2 H2O + Phosphate + Quinolinate | cytosol | 2.5.1.72 | LMI_RS09720 | -

Genes: LMI_RS09720, LMI_RS09995, LMI_RS09665, LMI_RS02295, LMI_RS07225, LMI_RS14245, LMI_RS08345, LMI_RS09340, LMI_RS09345, LMI_RS09350, LMI_RS02290, LMI_RS00865, LMI_RS09715

Subsystem: Nicotinate and nicotinamide metabolism